One subsystem of Gut microbiome atlas model msp_0046, a genome-scale metabolic model of Bacteroides uniformis (metagenomic species pangenome msp_0046): 12 reactions.
The model file names no subsystems; reactions are grouped by the subsystem or pathway that their identifiers have in BiGG, VMH, KEGG or MetaCyc, so a group may be only a fragment of its pathway.

- NADH + H+ + D-Glyceraldehyde => NAD + Glycerol in the cytosol. Glycerol:NAD+ oxidoreductase (EC 1.1.1.1, 1.1.1.2, 1.1.1.21, 1.1.1.72), no gene assigned.
- ATP + Glycerol => ADP + Glycerol-3-phosphate in the cytosol. ATP:glycerol 3-phosphotransferase (EC 2.7.1.30), no gene assigned.
- Glycerol-3-phosphate + Acyl-CoA => CoA + 1-Acyl-sn-glycerol 3-phosphate in the cytosol. acyl-CoA:sn-glycerol-3-phosphate 1-O-acyltransferase (EC 2.3.1.15), no gene assigned.
- 1-Acyl-sn-glycerol 3-phosphate + Acyl-CoA => CoA + 1,2-diacyl-sn-glycerol 3-phosphate in the cytosol. 1-acylglycerol-3-phosphate O-acyltransferase (EC 2.3.1.51), no gene assigned.
- NADPH + H+ + D-Glyceraldehyde => NADP + Glycerol in the cytosol. Glycerol:NADP+ oxidoreductase (EC 1.1.1.1, 1.1.1.2, 1.1.1.21, 1.1.1.72), no gene assigned.
- H2O + NAD + D-Glyceraldehyde => NADH + 2 H+ + Glycerate in the cytosol. D-Glyceraldehyde:NAD+ oxidoreductase (EC 1.2.1.3), no gene assigned.
- NADH + H+ + 3-Hydroxypropanal => NAD + 1,3-Propanediol in the cytosol. propane-1,3-diol:NAD+ 1-oxidoreductase (EC 1.1.1.202), no gene assigned.
- Phosphatidylglycerol + Diglucosyl-diacylglycerol <=> 1,2-Diacyl-sn-glycerol + Glycerophosphoglycoglycerolipid in the cytosol. Phosphatidylglycerol:membrane-derived-oligosaccharide-D-glucose (EC 2.7.8.20), no gene assigned.
- ATP + 1,2-Diacyl-sn-glycerol => ADP + 1,2-diacyl-sn-glycerol 3-phosphate in the cytosol. ATP:1,2-diacylglycerol 3-phosphotransferase (EC 2.7.1.107), no gene assigned.
- H2O + 1,2-Diacyl-sn-glycerol => Carboxylic acid + H+ + Glyceride in the cytosol. 1,2-Diacyl-sn-glycerol acylhydrolase (EC 3.1.1.3, 3.1.1.79), no gene assigned.
- UDP-glucose + 1,2-Diacyl-sn-glycerol <=> UDP + Glcbeta1->3acyl2Gro in the cytosol. UDPglucose:1,2-diacylglycerol 3-D-glucosyltransferase (EC 2.4.1.157), no gene assigned.
- H2O + DGDG => Galactose + MGDG in the cytosol. Digalactosyl-diacylglycerol galactohydrolase (EC 3.2.1.22), no gene assigned.

Subsystem: Glycerolipid metabolism